573.0 (lanl/friendlyNets): Ascorbate and aldarate metabolism
Organism: Klebsiella pneumoniae
6 reactions and 4 genes.
The model file names no subsystems; reactions are grouped by the subsystem or pathway that their identifiers have in BiGG, VMH, KEGG or MetaCyc, so a group may be only a fragment of its pathway.

1. galactarate hydro-lyase (5-dehydro-4-deoxy-D-glucarate-forming) (rxn03887_c0), EC 4.2.1.42
   D-Mucic acid => 5-Dehydro-4-deoxy-D-glucarate + H2O  (cytosol)
   Genes: WP_002917960.1

2. 5-Dehydro-4-deoxy-D-glucarate tartronate-semialdehyde-lyase (rxn01990_c0), EC 4.1.2.20
   5-Dehydro-4-deoxy-D-glucarate <=> Pyruvate + Tartronate semialdehyde  (cytosol)
   Genes: WP_002917954.1

3. rxn02346 (rxn02346_c0), EC 4.1.2.20
   Pyruvate + Tartronate semialdehyde <=> 2-Dehydro-3-deoxy-D-glucarate  (cytosol)
   Genes: WP_002917954.1

4. D-glucarate hydro-lyase (rxn07845_c0), EC 4.2.1.40
   D-Glucarate => 2-Dehydro-3-deoxy-D-glucarate + H2O  (cytosol)
   Genes: WP_002915223.1

5. L-ascorbate 6-phosphate lactonase (rxn07492_c0), EC 3.1.1.-
   L-Ascorbate 6-phosphate + H2O => 3-keto-L-gulonate-6-phosphate  (cytosol)
   Genes: WP_002885678.1

6. D-Glucarate hydro-lyase (rxn01989_c0), EC 4.2.1.40
   D-Glucarate => H2O + 5-Dehydro-4-deoxy-D-glucarate  (cytosol)
   Genes: WP_002915223.1

Genes: WP_002917960.1, WP_002915223.1, WP_002885678.1, WP_002917954.1